1776.13 (emmamglass/ProbioticsAndWomensHealth): One carbon pool by folate
Organism: Mycolicibacterium flavescens
14 reactions and 16 genes.
The model file names no subsystems; reactions are grouped by the subsystem or pathway that their identifiers have in BiGG, VMH, KEGG or MetaCyc, so a group may be only a fragment of its pathway.
Identifiers like tmr:Tmar_0918 are KEGG genes, often of other species, which seem to stand in for this genome's matching genes.

1. 10-Formyltetrahydrofolate:L-methionyl-tRNA N-formyltransferase (rxn30128_c), EC 2.1.2.9
   10-Formyltetrahydrofolate + L-Methionyl-tRNA <-> Tetrahydrofolate + N-Formylmethionyl-tRNA + H+  (cytosol)
   Genes: tmr:Tmar_0918 or mphl:MPHLCCUG_02926 or mphl:MPHLCCUG_02958

2. 5,6,7,8-Tetrahydrofolate:Nadp+ Oxidoreductase (rxn12649_c), EC 1.5.1.3
   Folate + 2 NADPH + 2 H+ <-> 2 NADP + Tetrahydrofolate  (cytosol)
   Genes: orn:DV701_17960 or mphl:MPHLCCUG_03166

3. 5,6,7,8-tetrahydrofolate:NADP+ oxidoreductase (rxn30104_c), EC 1.5.1.3
   NADP + Tetrahydrofolate <-> NADPH + H+ + Dihydrofolate  (cytosol)
   Genes: orn:DV701_17960 or mphl:MPHLCCUG_03166

4. Dihydrofolate:NAD+ oxidoreductase (rxn01601_c), EC 1.5.1.3
   Dihydrofolate + NAD <-> NADH + H+ + Folate  (cytosol)
   Genes: orn:DV701_17960 or mphl:MPHLCCUG_03166

5. 5,6,7,8-Tetrahydrofolate:NAD+ oxidoreductase (rxn14120_c), EC 1.5.1.3
   2 NAD + Tetrahydrofolate <-> 2 NADH + 2 H+ + Folate  (cytosol)
   Genes: orn:DV701_17960 or mphl:MPHLCCUG_03166

6. Dihydrofolate:NADP+ oxidoreductase (rxn01602_c), EC 1.5.1.3
   NADP + Dihydrofolate <-> NADPH + H+ + Folate  (cytosol)
   Genes: orn:DV701_17960 or mphl:MPHLCCUG_03166

7. 5,6,7,8-Tetrahydrofolate:NAD+ oxidoreductase (rxn32434_c), EC 1.5.1.3
   NADH + H+ + Dihydrofolate <-> NAD + Tetrahydrofolate  (cytosol)
   Genes: orn:DV701_17960 or mphl:MPHLCCUG_03166

8. N2-Formyl-N1-(5-phospho-D-ribosyl)glycinamide formyltransferase (rxn35343_c), EC 2.1.2.2
   2 H+ + Tetrahydrofolate + N-Formyl-GAR <-> GAR + H2O + 5-10-Methenyltetrahydrofolate  (cytosol)
   Genes: spho:C3E99_10250 or mrh:MycrhN_3322 or mphl:MPHLCCUG_04660

9. Methenyltetrahydrofolate Cyclohydrolase (rxn35246_c), EC 3.5.4.9
   H+ + 10-Formyltetrahydrofolate <-> H2O + 5-10-Methenyltetrahydrofolate  (cytosol)
   Genes: mkm:Mkms_1221

10. Methylenetetrahydrofolate Dehydrogenase (Nadp+) (rxn32777_c), EC 1.5.1.5
   NADPH + 5-10-Methenyltetrahydrofolate <-> NADP + 5-10-Methylenetetrahydrofolate  (cytosol)
   Genes: mkm:Mkms_1221

11. 5-Methyltetrahydrofolate:Nad+ Oxidoreductase (rxn35346_c), EC 1.5.1.20
   5-10-Methylenetetrahydrofolate + NADH + H+ <-> 5-Methyltetrahydrofolate + NAD  (cytosol)
   Genes: bbar:RHAL1_02630 or mphl:MPHLCCUG_05040

12. 5,10-methylenetetrahydrofolate reductase (FADH)-(NADP) (rxn31870_c), EC 1.5.1.20
   NADPH + H+ + 5-10-Methylenetetrahydrofolate <-> NADP + 5-Methyltetrahydrofolate  (cytosol)
   Genes: bbar:RHAL1_02630 or mphl:MPHLCCUG_05040

13. RXN-6321 (rxn24149_c), EC 2.1.2.10
   5-Formyltetrahydrofolate + H+ -> 5-10-Methenyltetrahydrofolate + H2O  (cytosol)
   Genes: theu:HPC62_19235 or mphl:MPHLCCUG_03342 or msd:MYSTI_06963

14. 5-Formyltetrahydrofolate Cyclo-Ligase (rxn32228_c), EC 6.3.3.2
   ATP + 5-Formyltetrahydrofolate -> ADP + Phosphate + 5-10-Methenyltetrahydrofolate  (cytosol)
   Genes: mphl:MPHLCCUG_00964 or lpil:LIP_0154

Genes: tmr:Tmar_0918, mphl:MPHLCCUG_02926, mphl:MPHLCCUG_02958, bbar:RHAL1_02630, mphl:MPHLCCUG_05040, theu:HPC62_19235, mphl:MPHLCCUG_03342, msd:MYSTI_06963, orn:DV701_17960, mphl:MPHLCCUG_03166, mkm:Mkms_1221, spho:C3E99_10250, mrh:MycrhN_3322, mphl:MPHLCCUG_04660, mphl:MPHLCCUG_00964, lpil:LIP_0154